One subsystem of AGORA2 Lactobacillus plantarum subsp plantarum P 8, a genome-scale metabolic model of Lactobacillus plantarum subsp plantarum P 8, version 2.01: 34 reactions and 84 genes.
Reactions are grouped by the subsystem they have in other AGORA2 strains.

- H2O + Salicin 6-phosphate -> 2-(Hydroxymethyl)phenol + D-Glucose 6-phosphate in the cytoplasm. 6-phospho-beta-glucosidase (EC 3.2.1.86), encoded by C7M33_RS04180 [WP_003645357.1] or LBP_RS13865 or LBP_RS12450 or LBP_RS13860 or WP_015641116.1 or C7M33_RS02765 [WP_013355848.1] or WP_041142816.1 or LBP_RS11110 or LBP_RS12060 or WP_003645234.1 or WP_003642544.1 or WP_003645675.1 or LBP_RS13845 or LBP_RS11105 or LBP_RS05235 or WP_003645676.1.
- D-Glucose 6-phosphate <-> beta-D-glucose 6-phosphate in the cytoplasm. alpha-D-Glucose 6-phosphate ketol-isomerase (EC 5.3.1.9), encoded by C7M33_RS01700 [WP_003642759.1] or LBP_RS10085.
- beta-D-glucose 6-phosphate <-> D-Fructose 6-phosphate in the cytoplasm. beta-D-Glucose 6-phosphate ketol-isomerase (EC 5.3.1.9), encoded by LBP_RS10085 or C7M33_RS01700 [WP_003642759.1].
- ATP + D-Fructose 6-phosphate -> ADP + D-Fructose 1,6-bisphosphate + H+ in the cytoplasm. Phosphofructokinase (EC 2.7.1.11), encoded by 767468.48.1476_22.peg.
- D-Fructose 1,6-bisphosphate <-> Dihydroxyacetone phosphate + Glyceraldehyde 3-phosphate in the cytoplasm. Fructose-Bisphosphate Aldolase (EC 4.1.2.13), encoded by 767468.48.288_5.peg.
- Dihydroxyacetone phosphate <-> Glyceraldehyde 3-phosphate in the cytoplasm. Triose-Phosphate Isomerase (EC 5.3.1.1), encoded by 767468.48.590_45.peg.
- Glyceraldehyde 3-phosphate + NAD+ + phosphate <-> 3-Phospho-D-glyceroyl phosphate + H+ + NADH in the cytoplasm. Glyceraldehyde-3-Phosphate Dehydrogenase (EC 1.2.1.12, 1.2.1.59), encoded by 767468.48.588_11.peg.
- Glyceraldehyde 3-phosphate + NADP+ + phosphate <-> 3-Phospho-D-glyceroyl phosphate + H+ + NADPH in the cytoplasm. D-Glyceraldehyde-3-phosphate:NADP+ oxidoreductase(phosphorylating) (EC 1.2.1.13, 1.2.1.59), encoded by 767468.48.2529_12.peg.
- 3-Phospho-D-glycerate + ATP <-> 3-Phospho-D-glyceroyl phosphate + ADP in the cytoplasm. Phosphoglycerate Kinase (EC 2.7.2.3), encoded by 767468.48.589_30.peg.
- D-Glucose 6-phosphate <-> D-Fructose 6-phosphate in the cytoplasm. Glucose-6-Phosphate Isomerase (EC 5.3.1.9), encoded by 767468.48.2057_27.peg.
- beta D-Glucose 1-phosphate <-> beta-D-glucose 6-phosphate in the cytoplasm. phosphoglucomutase (EC 5.4.2.2), encoded by LBP_RS00265 or LBP_RS00120 or pgmB [WP_003646163.1] or WP_003641651.1 or LBP_RS00265 or LBP_RS00120 or pgmB [WP_003646163.1] or WP_003641651.1.
- D-Glucose 1-phosphate <-> D-Glucose 6-phosphate in the cytoplasm. Phosphoglucomutase (EC 5.4.2.2, 5.4.2.5, 5.4.2.8), encoded by WP_003646085.1 or LBP_RS02775 or pgmB [WP_003646163.1] or WP_003641651.1 or LBP_RS00265 or LBP_RS00120.
- H2O + Salicin 6-phosphate -> 2-(Hydroxymethyl)phenol + beta-D-glucose 6-phosphate in the cytoplasm. Salicin 6 phosphate glucohydrolase (EC 3.2.1.86), encoded by WP_003645234.1 or LBP_RS11110 or LBP_RS12060 or WP_003645675.1 or WP_003642544.1 or LBP_RS11105 or LBP_RS13845 or WP_003645676.1 or LBP_RS05235 or C7M33_RS04180 [WP_003645357.1] or LBP_RS13860 or LBP_RS12450 or LBP_RS13865 or C7M33_RS02765 [WP_013355848.1] or WP_015641116.1 or WP_041142816.1 or LBP_RS13865 or LBP_RS13860 or LBP_RS12450 or C7M33_RS04180 [WP_003645357.1] or WP_041142816.1 or WP_015641116.1 or C7M33_RS02765 [WP_013355848.1] or WP_003645675.1 or WP_003642544.1 or LBP_RS11110 or LBP_RS12060 or WP_003645234.1 or WP_003645676.1 or LBP_RS05235 or LBP_RS13845 or LBP_RS11105.
- Arbutin 6-phosphate + H2O -> D-Glucose 6-phosphate + Hydroquinone in the cytoplasm. Arbutin 6-phosphate glucohydrolase (EC 3.2.1.86), encoded by C7M33_RS02765 [WP_013355848.1] or WP_015641116.1 or WP_041142816.1 or C7M33_RS04180 [WP_003645357.1] or LBP_RS13865 or LBP_RS13860 or LBP_RS12450 or LBP_RS13845 or LBP_RS11105 or WP_003645676.1 or LBP_RS05235 or LBP_RS11110 or LBP_RS12060 or WP_003645234.1 or WP_003645675.1 or WP_003642544.1.
- Arbutin 6-phosphate + H2O -> beta-D-glucose 6-phosphate + Hydroquinone in the cytoplasm. Arbutin 6-phosphate glucohydrolase (EC 3.2.1.86), encoded by LBP_RS13865 or LBP_RS13860 or LBP_RS12450 or C7M33_RS04180 [WP_003645357.1] or WP_041142816.1 or C7M33_RS02765 [WP_013355848.1] or WP_015641116.1 or WP_003645675.1 or WP_003642544.1 or LBP_RS11110 or LBP_RS12060 or WP_003645234.1 or WP_003645676.1 or LBP_RS05235 or LBP_RS13845 or LBP_RS11105 or LBP_RS13865 or LBP_RS13860 or LBP_RS12450 or C7M33_RS04180 [WP_003645357.1] or WP_041142816.1 or WP_015641116.1 or C7M33_RS02765 [WP_013355848.1] or WP_003642544.1 or WP_003645675.1 or LBP_RS12060 or LBP_RS11110 or WP_003645234.1 or WP_003645676.1 or LBP_RS05235 or LBP_RS13845 or LBP_RS11105.
- alpha-D-Hexose 1-phosphate <-> alpha-D-Hexose 6-phosphate in the cytoplasm. alpha-D-Hexose 1-phosphate 1,6-phosphomutase, encoded by WP_003641651.1 or pgmB [WP_003646163.1] or LBP_RS00120 or LBP_RS00265.
- Ethanol + NAD+ <-> Acetaldehyde + H+ + NADH in the cytoplasm. alcohol dehydrogenase (ethanol) (EC 1.1.1.1, 1.1.1.71), encoded by LBP_RS11510 or WP_003646307.1 or WP_033099008.1 or LBP_RS06215 or C7M33_RS01395 [WP_003641457.1] or LBP_RS01380 or WP_003645142.1 or C7M33_RS09815 [WP_003641111.1] or LBP_RS14215 or LBP_RS12180 or LBP_RS01380 or C7M33_RS09815 [WP_003641111.1] or WP_003645142.1 or LBP_RS14215 or LBP_RS12180 or C7M33_RS01395 [WP_003641457.1] or LBP_RS06215 or LBP_RS11510 or WP_003646307.1 or WP_033099008.1.
- Acetaldehyde + H2O + NAD+ -> Acetate + 2 H+ + NADH in the cytoplasm. Aldehyde Dehydrogenase (Acetaldehyde, NAD) (EC 1.2.1.3, 1.2.1.5), encoded by LBP_RS00190 or WP_015379608.1.
- Acetate + ATP + CoA -> Acetyl-CoA + AMP + Diphosphate in the cytoplasm. Acetyl Coenzyme A Synthetase (EC 6.2.1.1), no gene assigned.
- S-Acetyldihydrolipoamide + CoA <-> Acetyl-CoA + dihydrolipoamide in the cytoplasm. pyruvate dehydrogenase (dihydrolipoamide) reversible (EC 2.3.1.12), encoded by LBP_RS08500.
- dihydrolipoamide + NAD+ -> H+ + lipoamide + NADH in the cytoplasm. pyruvate dehydrogenase (dihydrolipoamide dehydrogenase) (EC 1.8.1.4), encoded by LBP_RS08495.
- D-Glyceraldehyde + H2O + NAD+ -> D-glycerate + 2 H+ + NADH in the cytoplasm. aldehyde dehydrogenase D glyceraldehyde NAD, encoded by LBP_RS00190 or WP_015379608.1.
- 6-Phospho-beta-D-glucosyl-(1,4)-D-glucose + H2O -> D-Glucose 6-phosphate + D-glucose in the cytoplasm. 6-phospho-beta-glucosidase (EC 3.2.1.86), encoded by C7M33_RS04180 [WP_003645357.1] or LBP_RS13860 or LBP_RS12450 or LBP_RS13865 or C7M33_RS02765 [WP_013355848.1] or WP_015641116.1 or WP_041142816.1 or WP_003645234.1 or LBP_RS12060 or LBP_RS11110 or WP_003642544.1 or WP_003645675.1 or LBP_RS11105 or LBP_RS13845 or WP_003645676.1 or LBP_RS05235 or LBP_RS11105 or LBP_RS13845 or WP_003645676.1 or LBP_RS05235 or WP_003645234.1 or LBP_RS11110 or LBP_RS12060 or WP_003645675.1 or WP_003642544.1 or WP_015641116.1 or C7M33_RS02765 [WP_013355848.1] or WP_041142816.1 or C7M33_RS04180 [WP_003645357.1] or LBP_RS13860 or LBP_RS12450 or LBP_RS13865.
- beta D-glucose <-> D-glucose in the cytoplasm. aldose 1-epimerase (glucose), reversible (EC 5.1.3.3), encoded by LBP_RS13755 or LBP_RS06485 or LBP_RS03050 or WP_003645030.1.
- ATP + D-glucose -> ADP + D-Glucose 6-phosphate + H+ in the cytoplasm. Hexokinase (D-Glucose:ATP) (EC 2.7.1.1, 2.7.1.2), encoded by C7M33_RS12960 [WP_003644304.1] or LBP_RS05825 or WP_041142844.1.
- D-Glycerate 2-phosphate <-> H2O + Phosphoenolpyruvate in the cytoplasm. Enolase (EC 4.2.1.11), encoded by 767468.48.1496_3.peg or 767468.48.591_3.peg.
- ADP + H+ + Phosphoenolpyruvate -> ATP + Pyruvate in the cytoplasm. Pyruvate Kinase (EC 2.7.1.40), encoded by 767468.48.1475_36.peg.
- L-lactate + NAD+ <-> H+ + NADH + Pyruvate in the cytoplasm. L-Lactate Dehydrogenase (EC 1.1.1.27), encoded by LBP_RS04585 or WP_003642078.1 or WP_003644197.1 or LBP_RS09455 or WP_003646436.1 or LBP_RS02050 or LBP_RS01475 or LBP_RS08490 or C7M33_RS01405 [WP_003641455.1] or LBP_RS04205 or WP_003644108.1 or LBP_RS04585 or WP_003642078.1 or WP_003644197.1 or LBP_RS09455 or LBP_RS02050 or WP_003646436.1 or LBP_RS04205 or C7M33_RS01405 [WP_003641455.1] or WP_003644108.1 or LBP_RS08490 or LBP_RS01475.
- ATP + H2O + Pyruvate -> AMP + 2 H+ + Phosphoenolpyruvate + phosphate in the cytoplasm. phosphoenolpyruvate synthase (EC 2.7.9.2), encoded by LBP_RS07215 or WP_003646028.1.
- ATP + D-Fructose 1-phosphate -> ADP + D-Fructose 1,6-bisphosphate + H+ in the cytoplasm. fructose-1-phosphate kinase (EC 2.7.1.56), encoded by (unknown gene and (LBP_RS08260 or WP_015380517.1)) or LBP_RS13730 or WP_015641105.1.
- ATP + D-Glucose 1-phosphate + H+ -> ADP alpha-D-glucoside(2-) + Diphosphate in the cytoplasm. glucose-1-phosphate adenylyltransferase (EC 2.7.7.27), encoded by LBP_RS00095 and (glgD [WP_003641646.1] or C7M33_RS06385 [WP_003641645.1] or LBP_RS00090).
- ATP + beta D-glucose -> ADP + beta-D-glucose 6-phosphate + H+ in the cytoplasm. ATPD-glucose 6-phosphotransferase (EC 2.7.1.1), encoded by WP_041142844.1 or C7M33_RS12960 [WP_003644304.1] or LBP_RS05825.
- ATP + D-Tagatose 6-phosphate -> ADP + H+ + D-Tagatose 1,6-biphosphate in the cytoplasm. Phosphofructokinase (EC 2.7.1.11), encoded by (unknown gene and (WP_015380517.1 or LBP_RS08260)) or LBP_RS07160 or LBP_RS04975 or LBP_RS03830 or LBP_RS13730 or WP_015641105.1.
- D-Glycerate 2-phosphate <-> 3-Phospho-D-glycerate in the cytoplasm. Phosphoglycerate Mutase (EC 5.4.2.1, 5.4.2.11, 5.4.2.12), encoded by 767468.48.177_33.peg or 767468.48.2573_33.peg or 767468.48.476_33.peg or 767468.48.685_33.peg or 767468.48.686_33.peg.

Genes: C7M33_RS04180, LBP_RS13865, LBP_RS12450, LBP_RS13860, WP_015641116.1, C7M33_RS02765, WP_041142816.1, LBP_RS11110, LBP_RS12060, WP_003645234.1, WP_003642544.1, WP_003645675.1, LBP_RS13845, LBP_RS11105, LBP_RS05235, WP_003645676.1, WP_003641651.1, pgmB, LBP_RS00120, LBP_RS00265, LBP_RS11510, WP_003646307.1, WP_033099008.1, LBP_RS06215, C7M33_RS01395, LBP_RS01380, WP_003645142.1, C7M33_RS09815, LBP_RS14215, LBP_RS12180, LBP_RS00190, WP_015379608.1, 767468.48.1496_3.peg, 767468.48.591_3.peg, 767468.48.288_5.peg, LBP_RS08260, WP_015380517.1, LBP_RS13730, WP_015641105.1, C7M33_RS01700, LBP_RS10085, LBP_RS13755, LBP_RS06485, LBP_RS03050, WP_003645030.1, 767468.48.588_11.peg, 767468.48.2529_12.peg, LBP_RS00095, glgD, C7M33_RS06385, LBP_RS00090, C7M33_RS12960, LBP_RS05825, WP_041142844.1, LBP_RS04585, WP_003642078.1, WP_003644197.1, LBP_RS09455, WP_003646436.1, LBP_RS02050, LBP_RS01475, LBP_RS08490, C7M33_RS01405, LBP_RS04205, WP_003644108.1, LBP_RS08500, LBP_RS08495, 767468.48.1476_22.peg, LBP_RS07160, LBP_RS04975, LBP_RS03830, 767468.48.2057_27.peg, 767468.48.589_30.peg, 767468.48.177_33.peg, 767468.48.2573_33.peg, 767468.48.476_33.peg, 767468.48.685_33.peg, 767468.48.686_33.peg, WP_003646085.1, LBP_RS02775, LBP_RS07215, WP_003646028.1, 767468.48.1475_36.peg, 767468.48.590_45.peg

Subsystem: Glycolysis/gluconeogenesis